Squalene and cholesterol synthesis in Homo sapiens
Subsystem of reconC (resendislab/Modeling_Heterogeneity_Cancer_Metabolism_MICOM), a genome-scale metabolic model of Homo sapiens. It holds 6 reactions and 7 genes.

1. Desmosterol reductase (DSREDUCr)
   H+ + NADPH(4-) + desmosterol → NADP(3-) + cholesterol  (endoplasmic reticulum)
   Genes: DHCR24
   Evidence: PMID 12121718, 17015489, 18216769, 6833883
   Note: Enterocytes stand next to liver in endogenous cholesterol synthesis. in rats they provide 25% of bodys cholesterol. the crypt epithelial cells synthesize maximum cholesterol when compared to other parts of the GI tract (PMCID: PMC292609). Reactions till farnesyl pyrophosphate operates in cytosol, however, further steps including squalene synthase operates in E.R (Harpers illustrated Biochemistry (2009) 28th edition, Lange medical publications, chapter 26, page 224-227). all the cholesterol synthesis enzymes have also been found in peroxisomes (PMID: 12121718), no evidence for enterocyte sub-ce

2. Hydroxymethylglutaryl CoA reductase (ir) in cytosol (HMGCOARc)
   2 H+ + 2 NADPH(4-) + (3S)-3-hydroxy-3-methylglutaryl-CoA → 2 NADP(3-) + coenzyme A(4-) + (R)-mevalonate  (cytoplasm)
   Genes: HMGCR
   Evidence: PMID 17015489, 18216769, 6833883
   Note: Enterocytes stand next to liver in endogenous cholesterol synthesis. in rats they provide 25% of bodys cholesterol. the crypt epithelial cells synthesize maximum cholesterol when compared to other parts of the GI tract (PMCID: PMC292609). enzyme is located in E.R. but has catalytic site facing the cytosol (D.S. Sheriff (2004) Medical biochemistry, 1st edition Jaypee brothers Medical publishers pvt ltd page 502).

3. mevalonate kinase (atp) cytosol (MEVK1c)
   ATP(4-) + (R)-mevalonate → ADP(3-) + H+ + (R)-5-phosphonatomevalonate(3-)  (cytoplasm)
   Genes: MVK
   Evidence: PMID 12121718, 17015489, 18216769, 6833883
   Note: Enterocytes stand next to liver in endogenous cholesterol synthesis. in rats they provide 25% of bodys cholesterol. the crypt epithelial cells synthesize maximum cholesterol when compared to other parts of the GI tract (PMCID: PMC292609). Reactions till farnesyl pyrophosphate operates in cytosol, however, further steps including squalene synthase operates in E.R (Harpers illustrated Biochemistry (2009) 28th edition, Lange medical publications, chapter 26, page 224-227). all the cholesterol synthesis enzymes have also been found in peroxisomes (PMID: 12121718), no evidence for enterocyte sub-ce

4. phosphomevalonate kinase, cytosol (PMEVKc)
   ATP(4-) + (R)-5-phosphonatomevalonate(3-) → ADP(3-) + (R)-5-diphosphomevalonic acid  (cytoplasm)
   Genes: PMVK
   Evidence: PMID 12121718, 17015489, 18216769, 6833883
   Note: Enterocytes stand next to liver in endogenous cholesterol synthesis. in rats they provide 25% of bodys cholesterol. the crypt epithelial cells synthesize maximum cholesterol when compared to other parts of the GI tract (PMCID: PMC292609). Reactions till farnesyl pyrophosphate operates in cytosol, however, further steps including squalene synthase operates in E.R (Harpers illustrated Biochemistry (2009) 28th edition, Lange medical publications, chapter 26, page 224-227). all the cholesterol synthesis enzymes have also been found in peroxisomes (PMID: 12121718), no evidence for enterocyte sub-ce

5. diphosphomevalonate decarboxylase, cytosol (DPMVDc)
   ATP(4-) + (R)-5-diphosphomevalonic acid → ADP(3-) + phosphate + CO2 + isopentenyl diphosphate(3-)  (cytoplasm)
   Genes: MVD
   Evidence: PMID 12121718, 17015489, 18216769, 6833883
   Note: Enterocytes stand next to liver in endogenous cholesterol synthesis. in rats they provide 25% of bodys cholesterol. the crypt epithelial cells synthesize maximum cholesterol when compared to other parts of the GI tract (PMCID: PMC292609). Reactions till farnesyl pyrophosphate operates in cytosol, however, further steps including squalene synthase operates in E.R (Harpers illustrated Biochemistry (2009) 28th edition, Lange medical publications, chapter 26, page 224-227). all the cholesterol synthesis enzymes have also been found in peroxisomes (PMID: 12121718), no evidence for enterocyte sub-ce

6. isopentenyl-diphosphate D-isomerase (IPDDI), EC 5.3.3.2
   isopentenyl diphosphate(3-) ⇌ prenyl diphosphate(3-)  (cytoplasm)
   Genes: IDI2 or IDI1
   Evidence: PMID 12121718, 17015489, 18216769, 6833883
   Note: Enterocytes stand next to liver in endogenous cholesterol synthesis. in rats they provide 25% of bodys cholesterol. the crypt epithelial cells synthesize maximum cholesterol when compared to other parts of the GI tract (PMCID: PMC292609). Reactions till farnesyl pyrophosphate operates in cytosol, however, further steps including squalene synthase operates in E.R (Harpers illustrated Biochemistry (2009) 28th edition, Lange medical publications, chapter 26, page 224-227). all the cholesterol synthesis enzymes have also been found in peroxisomes (PMID: 12121718), no evidence for enterocyte sub-ce

Genes: MVD, DHCR24, HMGCR, IDI2, IDI1, MVK, PMVK